Path2Models BMID000000141082: Reactions with no subsystem (part 2 of 4)
Organism: Melissococcus plutonius (strain ATCC 35311 / CIP 104052 / LMG 20360 / NCIMB 702443)
511 reactions and 321 genes.

reaction | equation | compartment | EC | gene rule | PMID
MNXR63417_i | H2O + acyl-[acyl-carrier protein] <-> fatty acid anion + holo-[acyl-carrier protein] | intracellular | 3.1.2.14 | MetaCyc_GH20_1782_MONOMER | -
MNXR59173_i: Carboxylic-ester hydrolase | H(+) + fatty acid anion + a primary alcohol <-> carboxylic ester + H2O | intracellular | 3.1.1.1 | MetaCyc_GH20_225_MONOMER or MetaCyc_GH20_1195_MONOMER or MetaCyc_GH20_1575_MONOMER | -
MNXR6741_i: Acyl phosphate phosphohydrolase | H(+) + fatty acid anion + phosphate <-> acyl monophosphate + H2O | intracellular | 3.6.1.7 | MetaCyc_GH20_1223_MONOMER | -
MNXR36854_i | H2O + an oleoyl-[acp] <-> oleate + holo-[acyl-carrier protein] | intracellular | 3.1.2.14 | - | -
MNXR37885_i | CO(2) + a 3-oxo-palmitoyl-[acp] + holo-[acyl-carrier protein] <-> a myristoyl-[acp] + a malonyl-[acp] | intracellular | 2.3.1.41 | MetaCyc_GH20_110_MONOMER or MetaCyc_GH20_569_MONOMER or MetaCyc_GH20_573_MONOMER | -
MNXR23953_i | H(+) + NADH(2-) + a trans tetradec-2-enoyl-[acp] <-> a myristoyl-[acp] + NAD(+) | intracellular | 1.3.1.9 | MetaCyc_GH20_109_MONOMER | -
MNXR63797_i | H(+) + a myristoyl-[acp] + malonyl-CoA <-> CoA + CO(2) + a 3-oxo-palmitoyl-[acp] | intracellular | 2.3.1.41 | MetaCyc_GH20_110_MONOMER or MetaCyc_GH20_569_MONOMER or MetaCyc_GH20_573_MONOMER | -
MNXR20673_i | H(+) + CoA + pyruvate + an oxidized flavodoxin <-> CO(2) + acetyl-CoA(4-) + a reduced flavodoxin | intracellular | 1.2.99.- | MetaCyc_GH20_833_MONOMER | -
MNXR24366_i | H2O + dGTP(3-) + an oxidized flavodoxin <-> a reduced flavodoxin + GTP | intracellular | - | - | -
MNXR49917_i | S-adenosyl-L-methionine + a reduced flavodoxin + a [formate C acetyltransferase]-glycine <-> a [formate C acetyltransferase]-glycin -2-yl radical + a flavodoxin semiquinone + 5'-deoxyadenosine + L-methionine zwitterion | intracellular | 1.97.1.4 | MetaCyc_GH20_199_MONOMER or MetaCyc_GH20_621_MONOMER or MetaCyc_GH20_1110_MONOMER | -
MNXR57578_i | 2 H(+) + 2-iminoacetate + 5'-deoxyadenosine + L-methionine zwitterion + 4-methylphenol + an oxidized electron acceptor <-> S-adenosyl-L-methionine + AH2 + L-tyrosine zwitterion | intracellular | 4.1.99.19 | - | -
MNXR56309_i: NADH:acceptor oxidoreductase | H(+) + NADH(2-) + an oxidized electron acceptor <-> AH2 + NAD(+) | intracellular | 1.6.99.3, 1.6.99.5 | MetaCyc_GH20_1887_MONOMER | -
MNXR56597_i: (R)-2-hydroxy-acid:acceptor 2-oxidoreductase | pyruvate + AH2 <-> (R)-lactate + an oxidized electron acceptor | intracellular | 1.1.99.6 | MetaCyc_GH20_518_MONOMER | -
MNXR49244_i | pyruvate + an electron-transfer-related quinol <-> an electron-transfer-related quinone + (R)-lactate | intracellular | 1.1.5.- | - | -
MNXR55548_i: Dihydrolipoamide:NAD+ oxidoreductase | H(+) + NADH(2-) + lipoamide <-> (R)-dihydrolipoamide + NAD(+) | intracellular | 1.8.1.4 | MetaCyc_GH20_948_MONOMER | -
MNXR61473_i | H(+) + NADH(2-) + a [lipoyl-carrier protein] N6-lipoyl-L-lysine <-> a [lipoyl-carrier protein] N6-dihydrolipoyl-L-lysine + NAD(+) | intracellular | 1.8.1.4 | MetaCyc_GH20_948_MONOMER | -
MNXR22918_i | H(+) + NADH(2-) + an [apo BCAA dehydrogenase E2 protein] N6-lipoyl-L-lysine <-> an [apo BCAA dehydrogenase E2 protein] N6-dihydrolipoyl-L-lysine + NAD(+) | intracellular | 1.8.1.4 | - | -
MNXR23934_i | H(+) + NADH(2-) + a trans-octadec-2-enoyl-[acp] <-> a stearoyl-[acp] + NAD(+) | intracellular | 1.3.1.9 | MetaCyc_GH20_109_MONOMER | -
MNXR23949_i | H(+) + NADH(2-) + a trans hex-2-enoyl-[acp] <-> a hexanoyl-[acp] + NAD(+) | intracellular | 1.3.1.9 | - | -
MNXR63793_i | H(+) + a hexanoyl-[acp] + malonyl-CoA <-> CoA + CO(2) + a 3-oxo-octanoyl-[acp] | intracellular | 2.3.1.41 | MetaCyc_GH20_110_MONOMER or MetaCyc_GH20_569_MONOMER or MetaCyc_GH20_573_MONOMER | -
MNXR37881_i | CO(2) + a 3-oxo-octanoyl-[acp] + holo-[acyl-carrier protein] <-> a malonyl-[acp] + a hexanoyl-[acp] | intracellular | 2.3.1.41 | - | -
MNXR64034_i | a cis-delta11-C30:1-[acp] + a malonyl-[acp] <-> a cis-delta13-3-oxo-C32:1-[acp] + CO(2) + holo-[acyl-carrier protein] | intracellular | 2.3.1.41 | MetaCyc_GH20_110_MONOMER or MetaCyc_GH20_569_MONOMER or MetaCyc_GH20_573_MONOMER | -
MNXR64047_i | a cis-delta13-C32:1-[acp] + a malonyl-[acp] <-> a cis-delta15-3-oxo-C34:1-[acp] + CO(2) + holo-[acyl-carrier protein] | intracellular | 2.3.1.41 | MetaCyc_GH20_110_MONOMER or MetaCyc_GH20_569_MONOMER or MetaCyc_GH20_573_MONOMER | -
MNXR64038_i | a cis-docos-3-enoyl-[acp] + a malonyl-[acp] <-> a cis-delta5-3-oxo-C24:1-[acp] + CO(2) + holo-[acyl-carrier protein] | intracellular | 2.3.1.41 | MetaCyc_GH20_110_MONOMER or MetaCyc_GH20_569_MONOMER or MetaCyc_GH20_573_MONOMER | -
MNXR37884_i | CO(2) + a 3-oxo-myristoyl-[acp] + holo-[acyl-carrier protein] <-> a dodecanoyl-[acp] + a malonyl-[acp] | intracellular | 2.3.1.41 | - | -
MNXR24531_i | CoA + CO(2) + a 3-oxo-behenoyl-[acp] <-> icosanoyl-CoA(4-) + a malonyl-[acp] | intracellular | 2.3.1.41 | MetaCyc_GH20_110_MONOMER or MetaCyc_GH20_569_MONOMER or MetaCyc_GH20_573_MONOMER | -
MNXR37882_i | CO(2) + a 3-oxo-decanoyl-[acp] + holo-[acyl-carrier protein] <-> an octanoyl-[acp] + a malonyl-[acp] | intracellular | 2.3.1.41 | - | -
MNXR23950_i | H(+) + NADH(2-) + a trans oct-2-enoyl-[acp] <-> an octanoyl-[acp] + NAD(+) | intracellular | 1.3.1.9 | - | -
MNXR63794_i | H(+) + an octanoyl-[acp] + malonyl-CoA <-> CoA + CO(2) + a 3-oxo-decanoyl-[acp] | intracellular | 2.3.1.41 | MetaCyc_GH20_110_MONOMER or MetaCyc_GH20_569_MONOMER or MetaCyc_GH20_573_MONOMER | -
MNXR63788_i | H(+) + a palmitoyl-[acp] + malonyl-CoA <-> a 3-oxo-stearoyl-[acp] + CoA + CO(2) | intracellular | 2.3.1.41 | MetaCyc_GH20_110_MONOMER or MetaCyc_GH20_569_MONOMER or MetaCyc_GH20_573_MONOMER | -
RXN3O-1803 | a palmitoyl-[acp] + a malonyl-[acp] <-> a 3-oxo-stearoyl-[acp] + CO(2) + holo-[acyl-carrier protein] | intracellular | - | - | -
MNXR61508_i | CO(2) + a 3-oxoacyl-[acp] + holo-[acyl-carrier protein] <-> a malonyl-[acp] + acyl-[acyl-carrier protein] | intracellular | 2.3.1.41 | MetaCyc_GH20_110_MONOMER or MetaCyc_GH20_569_MONOMER or MetaCyc_GH20_573_MONOMER | -
MNXR47463_i | CO(2) + an acetoacetyl-[acp] + holo-[acyl-carrier protein] <-> acetyl-[acyl-carrier protein] + a malonyl-[acp] | intracellular | 2.3.1.41 | - | -
MNXR37883_i | CO(2) + a 3-oxo-dodecanoyl-[acp] + holo-[acyl-carrier protein] <-> a decanoyl-[acp] + a malonyl-[acp] | intracellular | 2.3.1.41 | - | -
MNXR23951_i | H(+) + NADH(2-) + a trans-Δ2-decenoyl-[acp] <-> a decanoyl-[acp] + NAD(+) | intracellular | 1.3.1.9 | - | -
MNXR63795_i | H(+) + a decanoyl-[acp] + malonyl-CoA <-> CoA + CO(2) + a 3-oxo-dodecanoyl-[acp] | intracellular | 2.3.1.41 | MetaCyc_GH20_110_MONOMER or MetaCyc_GH20_569_MONOMER or MetaCyc_GH20_573_MONOMER | -
MNXR63796_i | H(+) + a dodecanoyl-[acp] + malonyl-CoA <-> CoA + CO(2) + a 3-oxo-myristoyl-[acp] | intracellular | 2.3.1.41 | MetaCyc_GH20_110_MONOMER or MetaCyc_GH20_569_MONOMER or MetaCyc_GH20_573_MONOMER | -
MNXR63792_i | H(+) + a butyryl-[acp] + malonyl-CoA <-> CoA + CO(2) + a 3-oxo-hexanoyl-[acp] | intracellular | 2.3.1.41 | MetaCyc_GH20_110_MONOMER or MetaCyc_GH20_569_MONOMER or MetaCyc_GH20_573_MONOMER | -
MNXR37880_i | CO(2) + a 3-oxo-hexanoyl-[acp] + holo-[acyl-carrier protein] <-> a butyryl-[acp] + a malonyl-[acp] | intracellular | 2.3.1.41 | - | -
MNXR23948_i | H(+) + NADH(2-) + a crotonyl-[acp] <-> a butyryl-[acp] + NAD(+) | intracellular | 1.3.1.9 | MetaCyc_GH20_109_MONOMER | -
MNXR23952_i | H(+) + NADH(2-) + a trans dodec-2-enoyl-[acp] <-> a dodecanoyl-[acp] + NAD(+) | intracellular | 1.3.1.9 | - | -
MNXR23954_i | H(+) + NADH(2-) + a trans hexadecenoyl-[acp] <-> a palmitoyl-[acp] + NAD(+) | intracellular | 1.3.1.9 | - | -
MNXR56671_i: acyl-[acyl-carrier-protein]:NAD+ oxidoreductase | H(+) + NADH(2-) + a trans-2-enoyl-[acyl-carrier protein] <-> NAD(+) + acyl-[acyl-carrier protein] | intracellular | 1.3.1.9 | MetaCyc_GH20_109_MONOMER | -
MNXR26379_i | 2 H(+) + NADH(2-) + urate <-> 9H-xanthine + H2O + NAD(+) | intracellular | 1.17.1.4 | - | -
MNXR37188_i | H(+) + NADH(2-) + keto-D-fructuronate <-> D-mannonate + NAD(+) | intracellular | 1.1.1.57 | MetaCyc_GH20_1466_MONOMER | -
MNXR8037_i: fluoroacetaldehyde:NAD+ oxidoreductase | H2O + fluoroacetaldehyde + NAD(+) <-> 2 H(+) + NADH(2-) + fluoroacetate | intracellular | 1.2.1.69 | - | -
MNXR62107_i | H2O + NAD(+) + a primary alcohol <-> H(+) + NADH(2-) + alkyl hydroperoxide | intracellular | 1.8.1.- | MetaCyc_GH20_1771_MONOMER or MetaCyc_GH20_1772_MONOMER | -
RXN0-7024 | (-)-ureidoglycolate + NAD(+) <-> oxalurate + NADH(2-) + H(+) | intracellular | - | - | -
MNXR11142_i | H(+) + NADH(2-) + D-proline zwitterion <-> 5-aminopentanoate + NAD(+) | intracellular | 1.21.4.-, 1.21.4.1 | MetaCyc_GH20_390_MONOMER | -
MNXR5868_i: NADH:hydrogen-peroxide oxidoreductase | 2 H2O + NAD(+) <-> H(+) + NADH(2-) + hydrogen peroxide | intracellular | 1.11.1.1, 1.11.1.2, 1.11.1.5, 1.11.1.6, 1.11.1.7 | MetaCyc_GH20_1085_MONOMER | -
MNXR22349_i | NADH(2-) + H2O <-> (6R)-6beta-hydroxy-1,4,5,6-tetrahydronicotinamide adenine dinucleotide | intracellular | - | - | -
MNXR22348_i | NADH(2-) + H2O <-> (6S)-6beta-hydroxy-1,4,5,6-tetrahydronicotinamide adenine dinucleotide | intracellular | - | - | -
MNXR4977_i | H(+) + NADH(2-) + D-tagaturonate <-> D-altronate + NAD(+) | intracellular | 1.1.1.58 | MetaCyc_GH20_489_MONOMER or MetaCyc_GH20_490_MONOMER | -
MNXR645_i: (S)-Propane-1,2-diol:NAD+ oxidoreductase | H(+) + NADH(2-) + (S)-lactaldehyde <-> (S)-propane-1,2-diol + NAD(+) | intracellular | 1.1.1.77 | MetaCyc_GH20_452_MONOMER | -
MNXR9077_i: acetyl-CoA:acetoin O-acetyltransferase | H(+) + NADH(2-) + acetyl-CoA(4-) + acetaldehyde <-> CoA + acetoin + NAD(+) | intracellular | 2.3.1.190 | - | -
MNXR24604_i | 2 acetaldehyde <-> acetoin | intracellular | - | MetaCyc_GH20_1603_MONOMER | -
MNXR24125_i | H(+) + pyruvate + acetaldehyde <-> acetoin + CO(2) | intracellular | - | MetaCyc_GH20_1193_MONOMER | -
MNXR64018_i | a cis-delta19-C38:1-[acp] + a malonyl-[acp] <-> a cis-delta21-3-oxo-C40:1-[acp] + CO(2) + holo-[acyl-carrier protein] | intracellular | 2.3.1.41 | - | -
MNXR64033_i | a cis-delta7-C26:1-[acp] + a malonyl-[acp] <-> a cis-delta9-3-oxo-C28:1-[acp] + CO(2) + holo-[acyl-carrier protein] | intracellular | 2.3.1.41 | - | -
MNXR64035_i | H(+) + a cis-delta9-3-oxo-C28:1-[acp] + NADPH <-> a cis-delta9-3-hydroxyC28:1-[acp] + NADP(+) | intracellular | 1.1.1.100 | - | -
MNXR64021_i | H(+) + a cis-delta11-3-oxo-C30:1-[acp] + NADPH <-> a cis-delta11-3-hydroxyC30:1-[acp] + NADP(+) | intracellular | 1.1.1.100 | - | -
MNXR64079_i | H(+) + a cis,cis-delta17,29-3-oxo-C48:2-[acp] + NADPH <-> a cis,cis-delta17,29-3-hydroxyC48:2-[acp] + NADP(+) | intracellular | 1.1.1.100 | MetaCyc_GH20_572_MONOMER or MetaCyc_GH20_911_MONOMER | -
MNXR24381_i | a (1'-hydroxy-3',5'-dioxo-2'-(3''-oxobutanoyl)cyclohexyl)-3,5-dioxohexanethioate-[PKS-acp] + NADPH <-> a (1',5'-dihydroxy-3'-oxo-2'-(3''-oxobutanoyl)cyclohexyl)-3,5-dioxohexanethioate-[PKS-acp] + NADP(+) | intracellular | 1.3.1.- | MetaCyc_GH20_1376_MONOMER | -
MNXR60400_i: NADPH:quinone oxidoreductase | H(+) + a quinone + NADPH <-> a quinol + NADP(+) | intracellular | 1.6.5.10, 1.6.5.2 | MetaCyc_GH20_686_MONOMER | -
MNXR35716_i: NADPH2:quinone oxidoreductase | a quinone + NADPH <-> NADP(+) + semiquinone | intracellular | 1.6.5.5 | MetaCyc_GH20_686_MONOMER | -
MNXR14636_i: primary_alcohol:NADP+ oxidoreductase | H(+) + aldehyde + NADPH <-> NADP(+) + a primary alcohol | intracellular | 1.1.1.2, 1.1.1.71 | MetaCyc_GH20_686_MONOMER | -
MNXR59196_i: Glycerophosphodiester glycerophosphohydrolase | H2O + glycerol 1-phosphodiester <-> H(+) + sn-glycerol 3-phosphate(2-) + a primary alcohol | intracellular | 3.1.4.46 | MetaCyc_GH20_1030_MONOMER | -
MNXR61891_i | acceptor beta-D-glucuronoside + H2O <-> a primary alcohol + D-glucuronate | intracellular | 3.2.1.31 | MetaCyc_GH20_27_MONOMER | -
MNXR61965_i | keto-D-fructuronate <-> D-glucuronate | intracellular | 5.3.1.12 | MetaCyc_GH20_1938_MONOMER | -
MNXR63900_i | L-glutamine residue + sn-glycerol 3-phosphate(2-) <-> an ubiquinol + glycerone phosphate | intracellular | 1.1.5.3 | - | -
MNXR63948_i | (S)-dihydroorotate + L-glutamine residue <-> an ubiquinol + orotate | intracellular | 1.3.5.2, 1.3.99.11 | - | -
MNXR21689_i | fluoroacetaldehyde + glycerone phosphate <-> 5-fluoro-5-deoxy-d-ribulose-1-phosphate | intracellular | - | - | -
MNXR21688_i | 5-fluoro-5-deoxy-D-ribose-1-phosphate <-> 5-fluoro-5-deoxy-d-ribulose-1-phosphate | intracellular | 5.3.1.- | - | -
MNXR1539_i: Phosphoenolpyruvate:glycerone phosphotransferase | pyruvate + glycerone phosphate <-> glycerone + phosphoenolpyruvate | intracellular | 2.7.1.121 | MetaCyc_GH20_255_MONOMER | -
MNXR6776_i | oxaloacetate + phosphate <-> bicarbonate + phosphoenolpyruvate | intracellular | 4.1.1.31 | - | -
MNXR61852_i | H(+) + ADP + phosphate + malonyl-CoA <-> acetyl-CoA(4-) + ATP + bicarbonate | intracellular | 6.4.1.2 | MetaCyc_GH20_574_MONOMER or MetaCyc_GH20_577_MONOMER or MetaCyc_GH20_578_MONOMER | -
MNXR20175_i | H(+) + a carboxylated-biotinylated [BCCP dimer] + ADP + phosphate <-> ATP + bicarbonate + a biotinylated [BCCP dimer] | intracellular | 6.3.4.14 | MetaCyc_GH20_576_MONOMER | -
MNXR1067_i: R07641 | 2 H(+) + carbamoyl phosphate(2-) + 2 ADP + phosphate <-> NH4(+) + 2 ATP + bicarbonate | intracellular | 6.3.4.16, 6.3.5.5 | MetaCyc_GH20_1157_MONOMER or MetaCyc_GH20_1158_MONOMER | -
MNXR37249_i | H2O + 4-aminoimidazole <-> 2 H(+) + NH4(+) + 4-imidazolone | intracellular | 3.5.4.8 | - | -
MNXR37275_i | H(+) + H2O + 4-imidazolone <-> N-formimidoylglycine zwitterion | intracellular | 3.5.2.- | - | -
MNXR24226_i | H(+) + NH4(+) <-> NH4(+) | intracellular | - | - | -
MNXR62931_i | H(+) + 2-iminoacetate + H2O <-> NH4(+) + glyoxylate | intracellular | 1.4.3.19 | - | -
MNXR21398_i | H(+) + H2O + undecaprenyldiphospho-N-acetyl-(N-acetylglucosaminyl)muramoyl-L-alanyl-D-isoglutaminyl-L-lysyl-D-alanyl-D-alanine <-> H(+) + undecaprenyldiphosphonato-N-acetyl-(N-acetylglucosaminyl)muramoyl-L-alanyl-gamma-D-glutamyl-L-lysyl-D-alanyl-D-alanine + NH4(+) | intracellular | - | - | -
MNXR21402_i | N-acetylmuramoyl-L-alanyl-D-isoglutaminyl-N-(β-D-asparatyl)-L-lysyl-D-alanine-diphosphoundecaprenyl-N-acetylglucosamine + NH4(+) <-> N-acetylmuramoyl-L-alanyl-D-isoglutaminyl-N-(β-D-asparaginyl)-L-lysyl-D-alanine-diphosphoundecaprenyl-N-acetylglucosamine + H2O | intracellular | - | - | -
MNXR62355_i | H(+) + a peptidoglycan dimer (tetrapeptide) + Undecaprenyl diphosphate <-> 2 N-acetylmuramoyl-L-alanyl-D-isoglutaminyl-N-(β-D-asparaginyl)-L-lysyl-D-alanine-diphosphoundecaprenyl-N-acetylglucosamine | intracellular | 2.4.1.129 | MetaCyc_GH20_595_MONOMER or MetaCyc_GH20_648_MONOMER or MetaCyc_GH20_768_MONOMER or MetaCyc_GH20_939_MONOMER or MetaCyc_GH20_1022_MONOMER | -
MNXR21404_i | H(+) + N-acetylmuramoyl-L-alanyl-D-glutamyl-L-lysyl-D-alanine-diphosphoundecaprenyl-N-acetylglucosamine + NH4(+) <-> H(+) + N-acetylmuramoyl-L-alanyl-D-isoglutaminyl-L-lysyl-D-alanyl-diphosphoundecaprenyl-N-acetylglucosamine + H2O | intracellular | - | - | -
MNXR21403_i | H(+) + N-acetylmuramoyl-L-alanyl-D-isoglutaminyl-N-(β-D-asparatyl)-L-lysyl-D-alanine-diphosphoundecaprenyl-N-acetylglucosamine + ADP + phosphate <-> N-acetylmuramoyl-L-alanyl-D-isoglutaminyl-L-lysyl-D-alanyl-diphosphoundecaprenyl-N-acetylglucosamine + ATP + D-aspartate(1-) | intracellular | 6.3.1.12 | - | -
MNXR6740_i: 4-amino-5-aminomethyl-2-methylpyrimidine aminohydrolase | H2O + 4-amino-5-aminomethyl-2-methylpyrimidine <-> NH4(+) + 4-amino-5-hydroxymethyl-2-methylpyrimidine | intracellular | 3.5.99.2 | MetaCyc_GH20_977_MONOMER | -
MNXR5106_i | H2O + thiamine(1+) <-> H(+) + 4-amino-5-hydroxymethyl-2-methylpyrimidine + 5-(2-hydroxyethyl)-4-methylthiazole | intracellular | 3.5.99.2 | MetaCyc_GH20_977_MONOMER | -
MNXR61525_i | undecaprenyldiphosphonato-N-acetyl-(N-acetylglucosaminyl)muramoyl-L-alanyl-gamma-D-glutamyl-L-lysyl-D-alanyl-D-alanine + peptidoglycan <-> peptidoglycan + Undecaprenyl diphosphate | intracellular | 2.4.1.129 | MetaCyc_GH20_595_MONOMER or MetaCyc_GH20_648_MONOMER or MetaCyc_GH20_768_MONOMER or MetaCyc_GH20_939_MONOMER or MetaCyc_GH20_1022_MONOMER | -
MNXR61806_i | H2O + peptidoglycan <-> N-acetylmuramate + a peptide | intracellular | 3.4.24.32, 3.5.1.28 | MetaCyc_GH20_1365_MONOMER or MetaCyc_GH20_1663_MONOMER or MetaCyc_GH20_1670_MONOMER | -
MNXR61744_i | H2O + a protein with N-terminal methionine <-> L-methionine zwitterion + a peptide | intracellular | 3.4.11.18 | MetaCyc_GH20_796_MONOMER | -
MNXR63596_i | thioredoxin + a protein-L-methionine-(S)-S-oxide <-> thioredoxin disulfide + H2O + L-methionine zwitterion | intracellular | 1.8.4.11 | MetaCyc_GH20_1748_MONOMER | -
MNXR8095_i: S-adenosyl-L-methionine:fluoride adenosyltransferase | 5'-deoxy-5'-fluoroadenosine + L-methionine zwitterion <-> S-adenosyl-L-methionine + fluoride | intracellular | 2.5.1.63 | - | -
MNXR57387_i | H(+) + N2-methylguanine1207 in 16S rRNA + S-adenosyl-L-homocysteine <-> guanine1207 in 16S rRNA + S-adenosyl-L-methionine | intracellular | 2.1.1.172 | MetaCyc_GH20_226_MONOMER | -
MNXR24845_i | S-adenosyl-L-homocysteine + N7-methylguanine46 in tRNA <-> guanine46 in tRNA + S-adenosyl-L-methionine | intracellular | 2.1.1.33 | MetaCyc_GH20_1725_MONOMER | -
MNXR59168_i: S-adenosyl-L-methionine:tRNA 5-methylaminomethyl-2-thiouridine methyltransferase | H(+) + S-adenosyl-L-homocysteine + tRNA containing 5-methylaminomethyl-2-thiouridylate <-> S-adenosyl-L-methionine + a tRNA containing 5-aminomethyl-2-thiouridine | intracellular | 2.1.1.61 | MetaCyc_GH20_867_MONOMER | -
MNXR19359_i: R02961 | H(+) + DNA-6-Methyl-Amino-Purines + S-adenosyl-L-homocysteine <-> DNA-Adenines + S-adenosyl-L-methionine | intracellular | 2.1.1.72 | MetaCyc_GH20_1388_MONOMER or MetaCyc_GH20_1523_MONOMER or MetaCyc_GH20_1524_MONOMER or MetaCyc_GH20_1525_MONOMER | -
MNXR24120_i | 2 H(+) + an epoxyqueuosine34 in tRNA + adenine + L-methionine zwitterion <-> a 7-aminomethyl-7-deazaguanosine34 in tRNA + S-adenosyl-L-methionine | intracellular | 2.4.99.17 | MetaCyc_GH20_1631_MONOMER | -
MNXR63854_i | 7-ammoniomethyl-7-deazaguanine + a guanine34 in tRNA <-> a 7-aminomethyl-7-deazaguanosine34 in tRNA + guanine | intracellular | 2.4.2.29 | MetaCyc_GH20_690_MONOMER | -
MNXR62085_i | H(+) + queuine + a guanine34 in tRNA <-> guanine + queuosine at position 34 of a tRNA | intracellular | 2.4.2.29 | MetaCyc_GH20_690_MONOMER | -
MNXR49556_i | an epoxyqueuosine34 in tRNA <-> queuosine at position 34 of a tRNA | intracellular | - | - | -
MNXR24172_i | H2O + guanosine <-> aldehydo-D-ribose + guanine | intracellular | 3.2.2.1 | MetaCyc_GH20_349_MONOMER or MetaCyc_GH20_1126_MONOMER | -
MNXR6175_i | H2O + uridine <-> uracil + aldehydo-D-ribose | intracellular | 3.2.2.3 | MetaCyc_GH20_349_MONOMER | -
MNXR5507_i | H2O + cytidine <-> aldehydo-D-ribose + cytosine | intracellular | 3.2.2.- | - | -
MNXR20463_i | H2O + inosine <-> aldehydo-D-ribose + hypoxanthine | intracellular | 3.2.2.2 | - | -
MNXR20082_i | H2O + adenosine <-> adenine + aldehydo-D-ribose | intracellular | 3.2.2.7 | - | -
MNXR22786_i | H(+) + ribose-1-arsenate + dihydrolipoate <-> lipoate + aldehydo-D-ribose + arsenite(1-) | intracellular | - | MetaCyc_GH20_730_MONOMER | -
MNXR37246_i | H2O + purine ribonucleoside <-> aldehydo-D-ribose + purine nucleobase | intracellular | 3.2.2.1 | MetaCyc_GH20_349_MONOMER or MetaCyc_GH20_1126_MONOMER | -
MNXR24171_i | H2O + xanthosine <-> aldehydo-D-ribose + 9H-xanthine | intracellular | 3.2.2.1 | MetaCyc_GH20_349_MONOMER or MetaCyc_GH20_1126_MONOMER | -
MNXR24255_i | beta-D-ribose <-> aldehydo-D-ribose | intracellular | - | - | -
MNXR62118_i | H(+) + ADP + D-ribose 5-phosphate <-> aldehydo-D-ribose + ATP | intracellular | 2.7.1.15 | MetaCyc_GH20_339_MONOMER or MetaCyc_GH20_340_MONOMER | -
MNXR37677_i | purine ribonucleoside + arsenate(2-) <-> ribose-1-arsenate + purine nucleobase | intracellular | 2.4.2.1 | MetaCyc_GH20_233_MONOMER or MetaCyc_GH20_234_MONOMER | -
RXN-14029 | a purine 2'-deoxyribonucleoside: + phosphate <-> purine nucleobase + 2-deoxy-alpha-D-ribose 1-phosphate(2-) | intracellular | - | MetaCyc_GH20_233_MONOMER or MetaCyc_GH20_234_MONOMER | -
MNXR37237_i | purine ribonucleoside + phosphate <-> alpha-D-ribose 1-phosphate(2-) + purine nucleobase | intracellular | 2.4.2.1 | MetaCyc_GH20_233_MONOMER or MetaCyc_GH20_234_MONOMER | -
MNXR62083_i | H(+) + pyrimidine nucleoside + phosphate <-> alpha-D-ribose 1-phosphate(2-) + pyrimidine nucleobase | intracellular | 2.4.2.2 | MetaCyc_GH20_1832_MONOMER | -
MNXR24028_i | H2O + arsenite(1-) + an oxidized glutaredoxin <-> a reduced glutaredoxin + arsenate(2-) | intracellular | 1.20.4.1 | MetaCyc_GH20_730_MONOMER or MetaCyc_GH20_1540_MONOMER | -
MNXR62751_i | H2O + a [lipoyl-carrier protein] N6-lipoyl-L-lysine <-> lipoate + lipoylprotein | intracellular | 3.5.1.- | - | -
MNXR63595_i | AMP + a [lipoyl-carrier protein] N6-lipoyl-L-lysine <-> lipoyl-AMP(1-) + lipoylprotein | intracellular | 2.7.7.63 | MetaCyc_GH20_1013_MONOMER or MetaCyc_GH20_1774_MONOMER | -
MNXR62758_i | AMP + a [glycine-cleavage complex H protein] N6-lipoyl-L-lysine <-> an apo glycine-cleavage complex H protein + lipoyl-AMP(1-) | intracellular | 2.7.7.63 | MetaCyc_GH20_1013_MONOMER or MetaCyc_GH20_1774_MONOMER | -
MNXR62752_i | a [lipoyl-carrier protein] N6-lipoyl-L-lysine + glycine cleavage system lipoyl carrier <-> a [glycine-cleavage complex H protein] N6-lipoyl-L-lysine + lipoylprotein | intracellular | 2.3.1.200 | - | -
MNXR21667_i | 5'-chloro-5'-deoxyadenosine + phosphate <-> 5-chloro-5-deoxyribose 1-phosphate + adenine | intracellular | 2.4.2.1 | MetaCyc_GH20_233_MONOMER or MetaCyc_GH20_234_MONOMER | -
MNXR21687_i | 5'-deoxy-5'-fluoroadenosine + phosphate <-> 5-fluoro-5-deoxy-D-ribose-1-phosphate + adenine | intracellular | 2.4.2.1 | MetaCyc_GH20_233_MONOMER or MetaCyc_GH20_234_MONOMER | -
MNXR55961_i: ATP:3'-dephospho-CoA 5-triphosphoribosyltransferase | adenine + 2'-(5''-triphosphoribosyl)-3'-dephospho-CoA <-> ATP + 3'-dephospho-CoA(2-) | intracellular | 2.7.8.25 | MetaCyc_GH20_1971_MONOMER | -
MNXR23436_i | H2O + hypoxanthine <-> 6,8-dihydroxypurine | intracellular | - | - | -
MNXR23439_i | H2O + 8-hydroxypurine <-> 6,8-dihydroxypurine | intracellular | - | - | -
MNXR63612_i | H2O + 6,8-dihydroxypurine <-> 4 H(+) + urate | intracellular | - | - | -
MNXR24137_i | uracil + an AP(apurinic or apyrimidinic) site created by glycosylic bond cleavage <-> a DNA with uracil | intracellular | 3.2.2.27 | MetaCyc_GH20_727_MONOMER | -
MNXR57540_i | H(+) + S-adenosyl-L-homocysteine + N1-methylguanine37 in tRNA <-> guanine37 in tRNA + S-adenosyl-L-methionine | intracellular | 2.1.1.228 | MetaCyc_GH20_1036_MONOMER | -
MNXR19362_i: S-Adenosyl-L-methionine:unsaturated-phospholipid methyltransferase (cyclizing) | H(+) + S-adenosyl-L-homocysteine + a phospholipid cyclopropane fatty acid <-> a phospholipid olefinic fatty acid + S-adenosyl-L-methionine | intracellular | 2.1.1.79 | MetaCyc_GH20_632_MONOMER | -
MNXR49698_i | S-adenosyl-L-homocysteine + a methylated methyl acceptor <-> S-adenosyl-L-methionine + a demethylated methyl acceptor | intracellular | 2.1.1.- | - | -
MNXR57577_i | 3 H(+) + 5'-deoxyadenosine + formate + L-methionine zwitterion + 4-amino-2-methyl-5-phosphonatomethylpyrimidine(2-) + carbon monoxide <-> S-adenosyl-L-methionine + 5-amino-1-(5-phosphonato-D-ribosyl)imidazol-3-ium | intracellular | 4.1.99.17 | - | -
MNXR61474_i | thioredoxin + a protein-L-methionine-(R)-S-oxide <-> thioredoxin disulfide + H2O + L-methionine zwitterion | intracellular | 1.8.4.12 | MetaCyc_GH20_298_MONOMER | -
MNXR64198_i | thioredoxin <-> thioredoxin disulfide + 2 e(-) | intracellular | - | - | -
MNXR7456_i: 2'-Deoxyribonucleoside triphosphate:oxydized-thioredoxin 2'-oxidoreductase | thioredoxin + ribonucleoside triphosphate <-> thioredoxin disulfide + H2O + 2'-deoxyribonucleoside triphosphate | intracellular | 1.17.4.2 | MetaCyc_GH20_622_MONOMER | -
MNXR7457_i: 2'-Deoxyribonucleoside diphosphate:oxidized-thioredoxin 2'-oxidoreductase | thioredoxin + ribonucleoside diphosphate <-> thioredoxin disulfide + H2O + 2'-deoxyribonucleoside diphosphate | intracellular | 1.17.4.1 | MetaCyc_GH20_540_MONOMER or MetaCyc_GH20_541_MONOMER | -